KBase model GCF_000023065.1: L-idonate degradation
Organism: Tolumonas auensis DSM 9187
3 reactions and 2 genes.
The model file names no subsystems; reactions are grouped by the subsystem or pathway that their identifiers have in BiGG, VMH, KEGG or MetaCyc, so a group may be only a fragment of its pathway.

1. D-Gluconate:NADP+ 5-oxidoreductase, EC 1.1.1.69
   NADP + GLCN <=> NADPH + H+ + 5-Dehydrogluconate  (cytosol)
   Genes: TOLA_RS01195

2. L-Idonate:NADP oxidoreductase, EC 1.1.1.128, 1.1.1.264
   NADP + L-Idonate <=> NADPH + H+ + 5-Dehydrogluconate  (cytosol)
   Genes: TOLA_RS01190

3. L-Idonate:NAD oxidoreductase, EC 1.1.1.264, 1.1.1.366
   NAD + L-Idonate <=> NADH + H+ + 5-Dehydrogluconate  (cytosol)
   Genes: TOLA_RS01190

Genes: TOLA_RS01195, TOLA_RS01190